Cyanoamino acid metabolism in Anaeroglobus geminatus (metagenomic species pangenome msp_1034)
Subsystem of Gut microbiome atlas model msp_1034, a genome-scale metabolic model of Anaeroglobus geminatus (metagenomic species pangenome msp_1034). It holds 10 reactions.
The model file names no subsystems; reactions are grouped by the subsystem or pathway that their identifiers have in BiGG, VMH, KEGG or MetaCyc, so a group may be only a fragment of its pathway.

- H2O + Formamide => NH3 + Formate in the cytosol. Formamide amidohydrolase (EC 3.5.1.49), no gene assigned.
- Formamide <=> H2O + HCN in the cytosol. Formamide hydro-lyase (EC 4.2.1.66), no gene assigned.
- NH3 + HCN + 4-Oxobutanoate <=> H2O + H+ + 4-Amino-4-cyanobutanoic acid in the cytosol. rxn01206, no gene assigned.
- NH3 + L-Glutamate => 2 H2O + H+ + 4-Amino-4-cyanobutanoic acid in the cytosol. gamma-Amino-gamma-cyanobutanoate aminohydrolase (EC 3.5.5.1), no gene assigned.
- H2O + (R)-Amygdalin => D-Glucose + (R)-Prunasin in the cytosol. amygdalin beta-glucosidase (EC 3.2.1.117), no gene assigned.
- H2O + (R)-Prunasin => D-Glucose + Mandelonitrile in the cytosol. (R)-Prunasin beta-D-glucohydrolase (EC 3.2.1.118), no gene assigned.
- NH3 + Alanine => 2 H2O + H+ + alpha-Aminopropiononitrile in the cytosol. alpha-Aminopropiononitrile aminohydrolase (EC 3.5.5.1), no gene assigned.
- L-Glutamate + L-3-Cyanoalanine <=> H2O + gamma-Glutamyl-beta-cyanoalanine in the cytosol. (5-Glutamyl)-peptide:amino-acid 5-glutamyltransferase (EC 2.3.2.2), no gene assigned.
- NH3 + L-Alanine => 2 H2O + H+ + alpha-Aminopropiononitrile in the cytosol. nitrilase (EC 3.5.5.1), no gene assigned.
- L-Glutamate + 3-Aminopropiononitrile <=> H2O + gamma-Glutamyl-3-aminopropiononitrile in the cytosol. gamma-Glutamyl-beta-aminopropiononitrile amidohydrolase (EC 2.3.2.2), no gene assigned.